One subsystem of Path2Models BMID000000141256, a genome-scale metabolic model of Burkholderia sp. CCGE1001: 33 reactions and 86 genes.
The model assigns no subsystems; reactions are grouped by the KEGG pathway of their KEGG reaction, so a group may be only a fragment of its pathway. Arrows are two-way because the pipeline did not curate directions.

1. Palmitoyl-CoA:oxygen 2-oxidoreductase, EC 1.3.3.6, 1.3.8.7, 1.3.8.8, 1.3.8.9, 1.3.99.-, 1.3.99.13, 1.3.99.3
   H(+) + palmitoyl-CoA + FAD <=> H(+) + FADH2 + (E)-hexadec-2-enoyl-CoA  (intracellular)
   Genes: BC1001_1426 or BC1001_1108 or BC1001_1918 or BC1001_4666

2. (S)-3-Hydroxyhexadecanoyl-CoA hydro-lyase, EC 4.2.1.17, 4.2.1.74
   H2O + (E)-hexadec-2-enoyl-CoA <=> (S)-3-hydroxypalmitoyl-CoA  (intracellular)
   Genes: BC1001_0212 or BC1001_0492 or BC1001_3124

3. (S)-3-Hydroxyhexadecanoyl-CoA:NAD+ oxidoreductase, EC 1.1.1.211, 1.1.1.35
   H(+) + NADH(2-) + 3-oxopalmitoyl-CoA(4-) <=> NAD(+) + (S)-3-hydroxypalmitoyl-CoA  (intracellular)
   Genes: BC1001_0376 or BC1001_1687 or BC1001_2403 or BC1001_5941

4. (S)-3-Hydroxybutanoyl-CoA:NAD+ oxidoreductase, EC 1.1.1.157, 1.1.1.211, 1.1.1.35
   H(+) + NADH(2-) + acetoacetyl-CoA(4-) <=> (S)-3-hydroxybutanoyl-CoA(4-) + NAD(+)  (intracellular)
   Genes: BC1001_0376 or BC1001_1687 or BC1001_2403 or BC1001_5941 or BC1001_1112 or BC1001_4157 or BC1001_4848

5. (S)-3-Hydroxybutanoyl-CoA hydro-lyase, EC 4.2.1.-, 4.2.1.116, 4.2.1.17, 4.2.1.55
   H2O + crotonoyl-CoA(4-) <=> (S)-3-hydroxybutanoyl-CoA(4-)  (intracellular)
   Genes: BC1001_0212 or BC1001_0492 or BC1001_3124 or MetaCyc_GI28_3823_MONOMER or MetaCyc_GI28_3853_MONOMER or MetaCyc_GI28_3888_MONOMER or MetaCyc_GI28_3889_MONOMER or MetaCyc_GI28_3985_MONOMER or MetaCyc_GI28_4061_MONOMER or MetaCyc_GI28_4699_MONOMER or MetaCyc_GI28_4734_MONOMER or MetaCyc_GI28_215_MONOMER or MetaCyc_GI28_382_MONOMER or MetaCyc_GI28_497_MONOMER or MetaCyc_GI28_1120_MONOMER or MetaCyc_GI28_1336_MONOMER or MetaCyc_GI28_1907_MONOMER or MetaCyc_GI28_2155_MONOMER or MetaCyc_GI28_2662_MONOMER or MetaCyc_GI28_3181_MONOMER

6. (S)-hydroxyhexanoyl-CoA:NAD+ oxidoreductase, EC 1.1.1.211, 1.1.1.35
   H(+) + NADH(2-) + 3-oxohexanoyl-CoA <=> (S)-3-hydroxyhexanoyl-CoA + NAD(+)  (intracellular)
   Genes: BC1001_0376 or BC1001_1687 or BC1001_2403 or BC1001_5941

7. (S)-Hydroxyhexanoyl-CoA hydro-lyase, EC 4.2.1.-, 4.2.1.17, 4.2.1.74
   H2O + trans-hex-2-enoyl-CoA <=> (S)-3-hydroxyhexanoyl-CoA  (intracellular)
   Genes: BC1001_0212 or BC1001_0492 or BC1001_3124

8. (S)-hydroxyoctanoyl-CoA:NAD+ oxidoreductase, EC 1.1.1.211, 1.1.1.35
   H(+) + NADH(2-) + 3-oxooctanoyl-CoA <=> (S)-3-hydroxyoctanoyl-CoA + NAD(+)  (intracellular)
   Genes: BC1001_0376 or BC1001_1687 or BC1001_2403 or BC1001_5941

9. (S)-Hydroxyoctanoyl-CoA hydro-lyase, EC 4.2.1.17, 4.2.1.74
   H2O + trans-oct-2-enoyl-CoA <=> (S)-3-hydroxyoctanoyl-CoA  (intracellular)
   Genes: BC1001_0212 or BC1001_0492 or BC1001_3124

10. (S)-hydroxydecanoyl-CoA:NAD+ oxidoreductase, EC 1.1.1.211, 1.1.1.35
   H(+) + NADH(2-) + 3-oxodecanoyl-CoA <=> (S)-3-hydroxydecanoyl-CoA + NAD(+)  (intracellular)
   Genes: BC1001_0376 or BC1001_1687 or BC1001_2403 or BC1001_5941

11. (S)-Hydroxydecanoyl-CoA hydro-lyase, EC 4.2.1.17, 4.2.1.74
   H2O + trans-dec-2-enoyl-CoA <=> (S)-3-hydroxydecanoyl-CoA  (intracellular)
   Genes: BC1001_0212 or BC1001_0492 or BC1001_3124 or MetaCyc_GI28_3823_MONOMER or MetaCyc_GI28_3853_MONOMER or MetaCyc_GI28_3888_MONOMER or MetaCyc_GI28_3889_MONOMER or MetaCyc_GI28_3985_MONOMER or MetaCyc_GI28_4061_MONOMER or MetaCyc_GI28_4699_MONOMER or MetaCyc_GI28_4734_MONOMER or MetaCyc_GI28_215_MONOMER or MetaCyc_GI28_382_MONOMER or MetaCyc_GI28_497_MONOMER or MetaCyc_GI28_1120_MONOMER or MetaCyc_GI28_1336_MONOMER or MetaCyc_GI28_1907_MONOMER or MetaCyc_GI28_2155_MONOMER or MetaCyc_GI28_2662_MONOMER or MetaCyc_GI28_3181_MONOMER or MetaCyc_GI28_1115_MONOMER or MetaCyc_GI28_1343_MONOMER

12. (S)-3-hydroxydodecanoyl-CoA:NAD+ oxidoreductase, EC 1.1.1.211, 1.1.1.35
   H(+) + NADH(2-) + 3-oxolauroyl-CoA <=> (S)-3-hydroxylauroyl-CoA + NAD(+)  (intracellular)
   Genes: BC1001_0376 or BC1001_1687 or BC1001_2403 or BC1001_5941

13. (S)-3-Hydroxydodecanoyl-CoA hydro-lyase, EC 4.2.1.17, 4.2.1.74
   H2O + trans-dodec-2-enoyl-CoA(4-) <=> (S)-3-hydroxylauroyl-CoA  (intracellular)
   Genes: BC1001_0212 or BC1001_0492 or BC1001_3124

14. primary_alcohol:NAD+ oxidoreductase, EC 1.1.1.1, 1.1.1.71
   H(+) + NADH(2-) + aldehyde <=> NAD(+) + a primary alcohol  (intracellular)
   Genes: BC1001_0843 or BC1001_2901 or BC1001_4057 or BC1001_4560 or BC1001_5006 or MetaCyc_GI28_4125_MONOMER or MetaCyc_GI28_1750_MONOMER

15. (S)-3-Hydroxytetradecanoyl-CoA:NAD+ oxidoreductase, EC 1.1.1.211, 1.1.1.35
   H(+) + NADH(2-) + 3-oxotetradecanoyl-CoA <=> (S)-3-hydroxytetradecanoyl-CoA + NAD(+)  (intracellular)
   Genes: BC1001_0376 or BC1001_1687 or BC1001_2403 or BC1001_5941

16. (S)-3-Hydroxytetradecanoyl-CoA hydro-lyase, EC 4.2.1.17, 4.2.1.74
   H2O + trans-tetradec-2-enoyl-CoA <=> (S)-3-hydroxytetradecanoyl-CoA  (intracellular)
   Genes: BC1001_0212 or BC1001_0492 or BC1001_3124

17. Aldehyde:NAD+ oxidoreductase, EC 1.2.1.3, 1.2.1.5
   H2O + aldehyde + NAD(+) <=> 2 H(+) + NADH(2-) + fatty acid anion  (intracellular)
   Genes: BC1001_0030 or BC1001_0591 or BC1001_0859 or BC1001_3584 or BC1001_4398 or BC1001_5034 or BC1001_5143 or BC1001_5245 or BC1001_5790 or MetaCyc_GI28_3986_MONOMER or MetaCyc_GI28_4376_MONOMER or MetaCyc_GI28_4424_MONOMER or MetaCyc_GI28_4436_MONOMER or MetaCyc_GI28_4454_MONOMER or MetaCyc_GI28_4466_MONOMER or MetaCyc_GI28_4718_MONOMER or MetaCyc_GI28_5103_MONOMER or MetaCyc_GI28_5218_MONOMER or MetaCyc_GI28_5266_MONOMER or MetaCyc_GI28_5320_MONOMER or MetaCyc_GI28_5675_MONOMER or MetaCyc_GI28_5870_MONOMER or MetaCyc_GI28_30_MONOMER or MetaCyc_GI28_596_MONOMER or MetaCyc_GI28_858_MONOMER or MetaCyc_GI28_866_MONOMER or MetaCyc_GI28_969_MONOMER or MetaCyc_GI28_1484_MONOMER or MetaCyc_GI28_1573_MONOMER or MetaCyc_GI28_1648_MONOMER or MetaCyc_GI28_2037_MONOMER or MetaCyc_GI28_2426_MONOMER or MetaCyc_GI28_3432_MONOMER or MetaCyc_GI28_3652_MONOMER

18. rubredoxin:NAD+ oxidoreductase, EC 1.18.1.1, 1.18.1.3, 1.18.1.4
   H(+) + 2 a reduced rubredoxin + NAD(+) <=> NADH(2-) + 2 an oxidized rubredoxin  (intracellular)
   Genes: BC1001_4036 or BC1001_4724

19. Decanoyl-CoA:(acceptor) 2,3-oxidoreductase, EC 1.3.3.6, 1.3.8.7, 1.3.8.8, 1.3.99.-, 1.3.99.13, 1.3.99.3
   H(+) + FADH2 + trans-dec-2-enoyl-CoA <=> H(+) + decanoyl-CoA + FAD  (intracellular)
   Genes: BC1001_1426 or BC1001_1108 or BC1001_1918 or BC1001_4666

20. Decanoyl-CoA:acetyl-CoA C-acyltransferase, EC 2.3.1.155, 2.3.1.16, 2.3.1.9
   CoA + 3-oxolauroyl-CoA <=> acetyl-CoA(4-) + decanoyl-CoA  (intracellular)
   Genes: BC1001_0377

21. butanoyl-CoA:acetyl-CoA C-butanoyltransferase, EC 2.3.1.155, 2.3.1.16, 2.3.1.9
   CoA + 3-oxohexanoyl-CoA <=> acetyl-CoA(4-) + butanoyl-CoA  (intracellular)
   Genes: BC1001_0191 or BC1001_1423 or BC1001_1686 or BC1001_1741 or BC1001_1791 or BC1001_0377

22. Hexanoyl-CoA:acetyl-CoA C-acyltransferase, EC 2.3.1.155, 2.3.1.16, 2.3.1.9
   CoA + 3-oxooctanoyl-CoA <=> acetyl-CoA(4-) + hexanoyl-CoA  (intracellular)
   Genes: BC1001_0377

23. Octanoyl-CoA:acetyl-CoA C-acyltransferase, EC 2.3.1.155, 2.3.1.16, 2.3.1.9
   CoA + 3-oxodecanoyl-CoA <=> acetyl-CoA(4-) + octanoyl-CoA(4-)  (intracellular)
   Genes: BC1001_0377

24. Lauroyl-CoA:acetyl-CoA C-acyltransferase, EC 2.3.1.155, 2.3.1.16, 2.3.1.9
   CoA + 3-oxotetradecanoyl-CoA <=> acetyl-CoA(4-) + lauroyl-CoA(4-)  (intracellular)
   Genes: BC1001_0377

25. myristoyl-CoA:acetylCoA C-myristoyltransferase, EC 2.3.1.155, 2.3.1.16, 2.3.1.9
   CoA + 3-oxopalmitoyl-CoA(4-) <=> acetyl-CoA(4-) + myristoyl-CoA(4-)  (intracellular)
   Genes: BC1001_0377

26. Acetyl-CoA:acetyl-CoA C-acetyltransferase, EC 2.3.1.16, 2.3.1.9
   CoA + acetoacetyl-CoA(4-) <=> 2 acetyl-CoA(4-)  (intracellular)
   Genes: BC1001_0191 or BC1001_1423 or BC1001_1686 or BC1001_1741 or BC1001_1791

27. Tetradecanoyl-CoA:(acceptor) 2,3-oxidoreductase, EC 1.3.3.6, 1.3.8.7, 1.3.8.8, 1.3.8.9, 1.3.99.-, 1.3.99.13, 1.3.99.3
   H(+) + myristoyl-CoA(4-) + FAD <=> H(+) + FADH2 + trans-tetradec-2-enoyl-CoA  (intracellular)
   Genes: BC1001_1426 or BC1001_1108 or BC1001_1918 or BC1001_4666

28. Lauroyl-CoA:(acceptor) 2,3-oxidoreductase, EC 1.3.3.6, 1.3.8.7, 1.3.8.8, 1.3.99.-, 1.3.99.13, 1.3.99.3
   H(+) + lauroyl-CoA(4-) + FAD <=> H(+) + FADH2 + trans-dodec-2-enoyl-CoA(4-)  (intracellular)
   Genes: BC1001_1426 or BC1001_1108 or BC1001_1918 or BC1001_4666

29. Octanoyl-CoA:oxygen 2-oxidoreductase, EC 1.3.3.6, 1.3.8.7, 1.3.8.8, 1.3.99.-, 1.3.99.13, 1.3.99.3
   H(+) + octanoyl-CoA(4-) + FAD <=> H(+) + FADH2 + trans-oct-2-enoyl-CoA  (intracellular)
   Genes: BC1001_1426 or BC1001_1108 or BC1001_1918 or BC1001_4666

30. Hexanoyl-CoA:(acceptor) 2,3-oxidoreductase, EC 1.3.3.6, 1.3.8.1, 1.3.8.7, 1.3.8.8, 1.3.99.-, 1.3.99.13, 1.3.99.2, 1.3.99.3
   H(+) + FADH2 + trans-hex-2-enoyl-CoA <=> H(+) + hexanoyl-CoA + FAD  (intracellular)
   Genes: BC1001_1426 or BC1001_1317 or BC1001_1108 or BC1001_1918 or BC1001_4666

31. Butanoyl-CoA:oxygen 2-oxidoreductase, EC 1.3.3.6, 1.3.8.1, 1.3.8.7, 1.3.99.-, 1.3.99.2, 1.3.99.3
   H(+) + crotonoyl-CoA(4-) + FADH2 <=> H(+) + butanoyl-CoA + FAD  (intracellular)
   Genes: BC1001_1426 or BC1001_1317 or BC1001_1108 or BC1001_1918 or BC1001_4666

32. Glutaryl-CoA:(acceptor) 2,3-oxidoreductase (decarboxylating), EC 1.3.8.6, 1.3.99.7
   H(+) + CO(2) + crotonoyl-CoA(4-) + FADH2 <=> 2 H(+) + glutaryl-CoA(5-) + FAD  (intracellular)
   Genes: BC1001_0486

33. Palmitate:CoA ligase (AMP-forming), EC 6.2.1.12, 6.2.1.3
   diphosphate(3-) + AMP + palmitoyl-CoA <=> palmitate + CoA + ATP  (intracellular)
   Genes: BC1001_1422 or BC1001_3121

Genes: BC1001_1426, BC1001_1108, BC1001_1918, BC1001_4666, BC1001_1317, BC1001_0376, BC1001_1687, BC1001_2403, BC1001_5941, BC1001_1112, BC1001_4157, BC1001_4848, BC1001_0212, BC1001_0492, BC1001_3124, MetaCyc_GI28_3823_MONOMER, MetaCyc_GI28_3853_MONOMER, MetaCyc_GI28_3888_MONOMER, MetaCyc_GI28_3889_MONOMER, MetaCyc_GI28_3985_MONOMER, MetaCyc_GI28_4061_MONOMER, MetaCyc_GI28_4699_MONOMER, MetaCyc_GI28_4734_MONOMER, MetaCyc_GI28_215_MONOMER, MetaCyc_GI28_382_MONOMER, MetaCyc_GI28_497_MONOMER, MetaCyc_GI28_1120_MONOMER, MetaCyc_GI28_1336_MONOMER, MetaCyc_GI28_1907_MONOMER, MetaCyc_GI28_2155_MONOMER, MetaCyc_GI28_2662_MONOMER, MetaCyc_GI28_3181_MONOMER, BC1001_0191, BC1001_1423, BC1001_1686, BC1001_1741, BC1001_1791, BC1001_0377, MetaCyc_GI28_1115_MONOMER, MetaCyc_GI28_1343_MONOMER, BC1001_0843, BC1001_2901, BC1001_4057, BC1001_4560, BC1001_5006, MetaCyc_GI28_4125_MONOMER, MetaCyc_GI28_1750_MONOMER, BC1001_0486, BC1001_0030, BC1001_0591, BC1001_0859, BC1001_3584, BC1001_4398, BC1001_5034, BC1001_5143, BC1001_5245, BC1001_5790, MetaCyc_GI28_3986_MONOMER, MetaCyc_GI28_4376_MONOMER, MetaCyc_GI28_4424_MONOMER, MetaCyc_GI28_4436_MONOMER, MetaCyc_GI28_4454_MONOMER, MetaCyc_GI28_4466_MONOMER, MetaCyc_GI28_4718_MONOMER, MetaCyc_GI28_5103_MONOMER, MetaCyc_GI28_5218_MONOMER, MetaCyc_GI28_5266_MONOMER, MetaCyc_GI28_5320_MONOMER, MetaCyc_GI28_5675_MONOMER, MetaCyc_GI28_5870_MONOMER, MetaCyc_GI28_30_MONOMER, MetaCyc_GI28_596_MONOMER, MetaCyc_GI28_858_MONOMER, MetaCyc_GI28_866_MONOMER, MetaCyc_GI28_969_MONOMER, MetaCyc_GI28_1484_MONOMER, MetaCyc_GI28_1573_MONOMER, MetaCyc_GI28_1648_MONOMER, MetaCyc_GI28_2037_MONOMER, MetaCyc_GI28_2426_MONOMER, MetaCyc_GI28_3432_MONOMER, MetaCyc_GI28_3652_MONOMER, BC1001_1422, BC1001_3121, BC1001_4036, BC1001_4724

Subsystem: Fatty acid degradation